filtered-Reactions.tbl (DriesClose/Validation-PaRMMoSaHN), a genome-scale metabolic model of an organism or community that the file does not name: subsystems with one or two reactions (part 2 of 3)

L-tryptophan degradation VIII (to tryptophol)
1. L-Tryptophan:2-oxoglutarate aminotransferase, EC 2.6.1.1, 2.6.1.57, 2.6.1.27
   2-Oxoglutarate + L-Tryptophan ⇌ L-Glutamate + Indolepyruvate  (cytosol)
   Genes: BPNJPA_14310
2. 5-Hydroxy-L-tryptophan:2-oxoglutarate aminotransferase, EC 2.6.1.1, 2.6.1.57, 2.6.1.27
   2-Oxoglutarate + 5-Hydroxy-L-tryptophan ⇌ L-Glutamate + 5-Hydroxyindolepyruvate  (cytosol)
   Genes: BPNJPA_14310

indole-3-acetate biosynthesis VI (bacteria)
1. L-Tryptophan:2-oxoglutarate aminotransferase, EC 2.6.1.1, 2.6.1.57, 2.6.1.27
   2-Oxoglutarate + L-Tryptophan ⇌ L-Glutamate + Indolepyruvate  (cytosol)
   Genes: BPNJPA_14310
2. 5-Hydroxy-L-tryptophan:2-oxoglutarate aminotransferase, EC 2.6.1.1, 2.6.1.57, 2.6.1.27
   2-Oxoglutarate + 5-Hydroxy-L-tryptophan ⇌ L-Glutamate + 5-Hydroxyindolepyruvate  (cytosol)
   Genes: BPNJPA_14310

(S)-reticuline biosynthesis I
1. L-Tryptophan:2-oxoglutarate aminotransferase, EC 2.6.1.1, 2.6.1.57, 2.6.1.27
   2-Oxoglutarate + L-Tryptophan ⇌ L-Glutamate + Indolepyruvate  (cytosol)
   Genes: BPNJPA_14310
2. 5-Hydroxy-L-tryptophan:2-oxoglutarate aminotransferase, EC 2.6.1.1, 2.6.1.57, 2.6.1.27
   2-Oxoglutarate + 5-Hydroxy-L-tryptophan ⇌ L-Glutamate + 5-Hydroxyindolepyruvate  (cytosol)
   Genes: BPNJPA_14310

rosmarinic acid biosynthesis I
1. L-Tryptophan:2-oxoglutarate aminotransferase, EC 2.6.1.1, 2.6.1.57, 2.6.1.27
   2-Oxoglutarate + L-Tryptophan ⇌ L-Glutamate + Indolepyruvate  (cytosol)
   Genes: BPNJPA_14310
2. 5-Hydroxy-L-tryptophan:2-oxoglutarate aminotransferase, EC 2.6.1.1, 2.6.1.57, 2.6.1.27
   2-Oxoglutarate + 5-Hydroxy-L-tryptophan ⇌ L-Glutamate + 5-Hydroxyindolepyruvate  (cytosol)
   Genes: BPNJPA_14310

L-tyrosine degradation II
1. L-Tryptophan:2-oxoglutarate aminotransferase, EC 2.6.1.1, 2.6.1.57, 2.6.1.27
   2-Oxoglutarate + L-Tryptophan ⇌ L-Glutamate + Indolepyruvate  (cytosol)
   Genes: BPNJPA_14310
2. 5-Hydroxy-L-tryptophan:2-oxoglutarate aminotransferase, EC 2.6.1.1, 2.6.1.57, 2.6.1.27
   2-Oxoglutarate + 5-Hydroxy-L-tryptophan ⇌ L-Glutamate + 5-Hydroxyindolepyruvate  (cytosol)
   Genes: BPNJPA_14310

indole-3-acetate biosynthesis II
1. L-Tryptophan:2-oxoglutarate aminotransferase, EC 2.6.1.1, 2.6.1.57, 2.6.1.27
   2-Oxoglutarate + L-Tryptophan ⇌ L-Glutamate + Indolepyruvate  (cytosol)
   Genes: BPNJPA_14310
2. 5-Hydroxy-L-tryptophan:2-oxoglutarate aminotransferase, EC 2.6.1.1, 2.6.1.57, 2.6.1.27
   2-Oxoglutarate + 5-Hydroxy-L-tryptophan ⇌ L-Glutamate + 5-Hydroxyindolepyruvate  (cytosol)
   Genes: BPNJPA_14310

4-hydroxyphenylpyruvate biosynthesis
1. L-Tryptophan:2-oxoglutarate aminotransferase, EC 2.6.1.1, 2.6.1.57, 2.6.1.27
   2-Oxoglutarate + L-Tryptophan ⇌ L-Glutamate + Indolepyruvate  (cytosol)
   Genes: BPNJPA_14310
2. 5-Hydroxy-L-tryptophan:2-oxoglutarate aminotransferase, EC 2.6.1.1, 2.6.1.57, 2.6.1.27
   2-Oxoglutarate + 5-Hydroxy-L-tryptophan ⇌ L-Glutamate + 5-Hydroxyindolepyruvate  (cytosol)
   Genes: BPNJPA_14310

L-tyrosine degradation IV (to 4-methylphenol)
1. L-Tryptophan:2-oxoglutarate aminotransferase, EC 2.6.1.1, 2.6.1.57, 2.6.1.27
   2-Oxoglutarate + L-Tryptophan ⇌ L-Glutamate + Indolepyruvate  (cytosol)
   Genes: BPNJPA_14310
2. 5-Hydroxy-L-tryptophan:2-oxoglutarate aminotransferase, EC 2.6.1.1, 2.6.1.57, 2.6.1.27
   2-Oxoglutarate + 5-Hydroxy-L-tryptophan ⇌ L-Glutamate + 5-Hydroxyindolepyruvate  (cytosol)
   Genes: BPNJPA_14310

atromentin biosynthesis
1. L-Tryptophan:2-oxoglutarate aminotransferase, EC 2.6.1.1, 2.6.1.57, 2.6.1.27
   2-Oxoglutarate + L-Tryptophan ⇌ L-Glutamate + Indolepyruvate  (cytosol)
   Genes: BPNJPA_14310
2. 5-Hydroxy-L-tryptophan:2-oxoglutarate aminotransferase, EC 2.6.1.1, 2.6.1.57, 2.6.1.27
   2-Oxoglutarate + 5-Hydroxy-L-tryptophan ⇌ L-Glutamate + 5-Hydroxyindolepyruvate  (cytosol)
   Genes: BPNJPA_14310

L-tyrosine degradation V (Stickland reaction)
1. L-Tryptophan:2-oxoglutarate aminotransferase, EC 2.6.1.1, 2.6.1.57, 2.6.1.27
   2-Oxoglutarate + L-Tryptophan ⇌ L-Glutamate + Indolepyruvate  (cytosol)
   Genes: BPNJPA_14310
2. 5-Hydroxy-L-tryptophan:2-oxoglutarate aminotransferase, EC 2.6.1.1, 2.6.1.57, 2.6.1.27
   2-Oxoglutarate + 5-Hydroxy-L-tryptophan ⇌ L-Glutamate + 5-Hydroxyindolepyruvate  (cytosol)
   Genes: BPNJPA_14310

L-tryptophan degradation IV (via indole-3-lactate)
1. L-Tryptophan:2-oxoglutarate aminotransferase, EC 2.6.1.1, 2.6.1.57, 2.6.1.27
   2-Oxoglutarate + L-Tryptophan ⇌ L-Glutamate + Indolepyruvate  (cytosol)
   Genes: BPNJPA_14310
2. 5-Hydroxy-L-tryptophan:2-oxoglutarate aminotransferase, EC 2.6.1.1, 2.6.1.57, 2.6.1.27
   2-Oxoglutarate + 5-Hydroxy-L-tryptophan ⇌ L-Glutamate + 5-Hydroxyindolepyruvate  (cytosol)
   Genes: BPNJPA_14310

L-tyrosine degradation I
1. L-Tryptophan:2-oxoglutarate aminotransferase, EC 2.6.1.1, 2.6.1.57, 2.6.1.27
   2-Oxoglutarate + L-Tryptophan ⇌ L-Glutamate + Indolepyruvate  (cytosol)
   Genes: BPNJPA_14310
2. 5-Hydroxy-L-tryptophan:2-oxoglutarate aminotransferase, EC 2.6.1.1, 2.6.1.57, 2.6.1.27
   2-Oxoglutarate + 5-Hydroxy-L-tryptophan ⇌ L-Glutamate + 5-Hydroxyindolepyruvate  (cytosol)
   Genes: BPNJPA_14310

PWY-8017-2
1. L-Tryptophan:2-oxoglutarate aminotransferase, EC 2.6.1.1, 2.6.1.57, 2.6.1.27
   2-Oxoglutarate + L-Tryptophan ⇌ L-Glutamate + Indolepyruvate  (cytosol)
   Genes: BPNJPA_14310
2. 5-Hydroxy-L-tryptophan:2-oxoglutarate aminotransferase, EC 2.6.1.1, 2.6.1.57, 2.6.1.27
   2-Oxoglutarate + 5-Hydroxy-L-tryptophan ⇌ L-Glutamate + 5-Hydroxyindolepyruvate  (cytosol)
   Genes: BPNJPA_14310

L-histidine degradation V
1. (S)-Lactate:NAD+ oxidoreductase, EC 1.1.1.27
   NAD + L-Lactate ⇌ Pyruvate + H+ + NADH  (cytosol)
   Genes: BPNJPA_02270
2. 3-Mercaptolactate:NAD+ oxidoreductase, EC 1.1.1.27
   NAD + 3-Mercaptolactate ⇌ H+ + NADH + Mercaptopyruvate  (cytosol)
   Genes: BPNJPA_02270

pyruvate fermentation to lactate
1. (S)-Lactate:NAD+ oxidoreductase, EC 1.1.1.27
   NAD + L-Lactate ⇌ Pyruvate + H+ + NADH  (cytosol)
   Genes: BPNJPA_02270
2. 3-Mercaptolactate:NAD+ oxidoreductase, EC 1.1.1.27
   NAD + 3-Mercaptolactate ⇌ H+ + NADH + Mercaptopyruvate  (cytosol)
   Genes: BPNJPA_02270

L-lysine biosynthesis IV
1. N6-(L-1,3-Dicarboxypropyl)-L-lysine:NAD+ oxidoreductase (L-lysine-forming), EC 1.5.1.7
   H2O + NAD + Saccharopine ⇌ H+ + NADH + 2-Oxoglutarate + L-Lysine  (cytosol)
   Genes: BPNJPA_14575
2. N6-(L-1,3-Dicarboxypropyl)-L-lysine:NADP+ oxidoreductase, EC 1.5.1.10
   H2O + NADP + Saccharopine ⇌ H+ + L-Glutamate + NADPH + 2-Aminoadipate 6-semialdehyde  (cytosol)
   Genes: BPNJPA_14575

jadomycin biosynthesis
1. Acetyl-CoA:carbon-dioxide ligase (ADP-forming), EC 6.4.1.2
   ATP + Acetyl-CoA + H2CO3 → H+ + ADP + Phosphate + Malonyl-CoA  (cytosol)
   Genes: BPNJPA_01085 and BPNJPA_07110

N-acetylglucosamine degradation I
1. D-glucosamine-6-phosphate aminohydrolase (ketol isomerizing), EC 3.5.99.6, 5.3.1.10
   H2O + D-Glucosamine phosphate → NH3 + D-fructose-6-phosphate  (cytosol)
   Genes: BPNJPA_03075
2. D-glucosamine-6-phosphate aminohydrolase (ketol isomerizing), EC 3.5.99.6, 5.3.1.10
   H2O + D-Glucosamine phosphate → NH3 + 6-O-phosphonato-beta-D-fructofuranose  (cytosol)
   Genes: BPNJPA_03075

chitin degradation I (archaea)
1. D-glucosamine-6-phosphate aminohydrolase (ketol isomerizing), EC 3.5.99.6, 5.3.1.10
   H2O + D-Glucosamine phosphate → NH3 + D-fructose-6-phosphate  (cytosol)
   Genes: BPNJPA_03075
2. D-glucosamine-6-phosphate aminohydrolase (ketol isomerizing), EC 3.5.99.6, 5.3.1.10
   H2O + D-Glucosamine phosphate → NH3 + 6-O-phosphonato-beta-D-fructofuranose  (cytosol)
   Genes: BPNJPA_03075

L-cysteine degradation II
1. L-Cysteine hydrogen-sulfide-lyase (deaminating; pyruvate-forming), EC 4.4.1.1, 4.2.1.15
   H2O + L-Cysteine → Pyruvate + H+ + NH3 + H2S  (cytosol)
   Genes: BPNJPA_09045 or BPNJPA_14750

CDP-diacylglycerol biosynthesis II
1. sn-Glycerol-3-phosphate:NAD+ 2-oxidoreductase, EC 1.1.1.8
   H+ + NADH + Glycerone-phosphate → NAD + Glycerol-3-phosphate  (cytosol)
   Genes: BPNJPA_08520
2. sn-Glycerol-3-phosphate:NADP+ 2-oxidoreductase, EC 1.1.1.94
   H+ + NADPH + Glycerone-phosphate → NADP + Glycerol-3-phosphate  (cytosol)
   Genes: BPNJPA_08520

CDP-diacylglycerol biosynthesis I
1. sn-Glycerol-3-phosphate:NAD+ 2-oxidoreductase, EC 1.1.1.8
   H+ + NADH + Glycerone-phosphate → NAD + Glycerol-3-phosphate  (cytosol)
   Genes: BPNJPA_08520
2. sn-Glycerol-3-phosphate:NADP+ 2-oxidoreductase, EC 1.1.1.94
   H+ + NADPH + Glycerone-phosphate → NADP + Glycerol-3-phosphate  (cytosol)
   Genes: BPNJPA_08520

CDP-diacylglycerol biosynthesis III
1. sn-Glycerol-3-phosphate:NAD+ 2-oxidoreductase, EC 1.1.1.8
   H+ + NADH + Glycerone-phosphate → NAD + Glycerol-3-phosphate  (cytosol)
   Genes: BPNJPA_08520
2. sn-Glycerol-3-phosphate:NADP+ 2-oxidoreductase, EC 1.1.1.94
   H+ + NADPH + Glycerone-phosphate → NADP + Glycerol-3-phosphate  (cytosol)
   Genes: BPNJPA_08520

phosphatidate biosynthesis (yeast)
1. sn-Glycerol-3-phosphate:NAD+ 2-oxidoreductase, EC 1.1.1.8
   H+ + NADH + Glycerone-phosphate → NAD + Glycerol-3-phosphate  (cytosol)
   Genes: BPNJPA_08520

glycerol-3-phosphate shuttle
1. sn-Glycerol-3-phosphate:NAD+ 2-oxidoreductase, EC 1.1.1.8
   H+ + NADH + Glycerone-phosphate → NAD + Glycerol-3-phosphate  (cytosol)
   Genes: BPNJPA_08520

glycerol degradation I
1. ATP:glycerol 3-phosphotransferase, EC 2.7.1.30
   ATP + Glycerol → H+ + ADP + Glycerol-3-phosphate  (cytosol)
   Genes: BPNJPA_04485 or BPNJPA_13585

L-cysteine biosynthesis VIII (Thermococcus kodakarensis)
1. O3-acetyl-L-serine:hydrogen-sulfide 2-amino-2-carboxyethyltransferase, EC 2.5.1.47
   H2S + O-Acetyl-L-serine → Acetate + L-Cysteine  (cytosol)
   Genes: BPNJPA_09560

PWY-8359
1. L-cysteine hydrogen-sulfide-lyase (adding sulfite; L-cysteate-forming), EC 4.4.1.10
   L-Cysteine + Sulfite → H+ + H2S + L-Cysteate  (cytosol)
   Genes: BPNJPA_14750

putrescine degradation IV
1. 3-aminopropanal:NAD+ oxidoreductase, EC 1.2.1.3, 1.1.1.70
   2 H+ + NADH + beta-Alanine ⇌ H2O + NAD + 3-Aminopropanal  (cytosol)
   Genes: BPNJPA_01710 or BPNJPA_01715 or BPNJPA_14555
2. 4-aminobutanal:NAD+ 1-oxidoreductase, EC 1.2.1.3, 1.1.1.70
   H2O + NAD + 4-Aminobutanal → 2 H+ + NADH + GABA  (cytosol)
   Genes: BPNJPA_01710 or BPNJPA_01715 or BPNJPA_14555

putrescine degradation V
1. 3-aminopropanal:NAD+ oxidoreductase, EC 1.2.1.3, 1.1.1.70
   2 H+ + NADH + beta-Alanine ⇌ H2O + NAD + 3-Aminopropanal  (cytosol)
   Genes: BPNJPA_01710 or BPNJPA_01715 or BPNJPA_14555
2. 4-aminobutanal:NAD+ 1-oxidoreductase, EC 1.2.1.3, 1.1.1.70
   H2O + NAD + 4-Aminobutanal → 2 H+ + NADH + GABA  (cytosol)
   Genes: BPNJPA_01710 or BPNJPA_01715 or BPNJPA_14555

nicotine degradation I (pyridine pathway)
1. beta-alanine:2-oxoglutarate aminotransferase, EC 2.6.1.19
   2-Oxoglutarate + beta-Alanine ⇌ L-Glutamate + 3-Oxopropanoate  (cytosol)
2. 4-Aminobutanoate:2-oxoglutarate aminotransferase, EC 2.6.1.19
   2-Oxoglutarate + GABA ⇌ L-Glutamate + 4-Oxobutanoate  (cytosol)
   Genes: BPNJPA_09905

4-aminobutanoate degradation I
1. beta-alanine:2-oxoglutarate aminotransferase, EC 2.6.1.19
   2-Oxoglutarate + beta-Alanine ⇌ L-Glutamate + 3-Oxopropanoate  (cytosol)
2. 4-Aminobutanoate:2-oxoglutarate aminotransferase, EC 2.6.1.19
   2-Oxoglutarate + GABA ⇌ L-Glutamate + 4-Oxobutanoate  (cytosol)
   Genes: BPNJPA_09905

4-aminobutanoate degradation III
1. beta-alanine:2-oxoglutarate aminotransferase, EC 2.6.1.19
   2-Oxoglutarate + beta-Alanine ⇌ L-Glutamate + 3-Oxopropanoate  (cytosol)
2. 4-Aminobutanoate:2-oxoglutarate aminotransferase, EC 2.6.1.19
   2-Oxoglutarate + GABA ⇌ L-Glutamate + 4-Oxobutanoate  (cytosol)
   Genes: BPNJPA_09905

4-aminobutanoate degradation II
1. beta-alanine:2-oxoglutarate aminotransferase, EC 2.6.1.19
   2-Oxoglutarate + beta-Alanine ⇌ L-Glutamate + 3-Oxopropanoate  (cytosol)
2. 4-Aminobutanoate:2-oxoglutarate aminotransferase, EC 2.6.1.19
   2-Oxoglutarate + GABA ⇌ L-Glutamate + 4-Oxobutanoate  (cytosol)
   Genes: BPNJPA_09905

beta-alanine degradation I
1. beta-alanine:2-oxoglutarate aminotransferase, EC 2.6.1.19
   2-Oxoglutarate + beta-Alanine ⇌ L-Glutamate + 3-Oxopropanoate  (cytosol)

PWY-8120
1. beta-alanine:2-oxoglutarate aminotransferase, EC 2.6.1.19
   2-Oxoglutarate + beta-Alanine ⇌ L-Glutamate + 3-Oxopropanoate  (cytosol)

glycine betaine degradation II (mammalian)
1. 5,10-Methylenetetrahydrofolate:glycine hydroxymethyltransferase, EC 2.1.2.1
   H2O + Glycine + 5-10-Methylenetetrahydrofolate ⇌ L-Serine + Tetrahydrofolate  (cytosol)
   Genes: BPNJPA_09580
2. 5,10-methylenetetrahydromethanopterin:glycine hydroxymethyltransferase, EC 2.1.2.1
   L-Serine + H4MPT → H2O + Glycine + 5,10-Methylenetetrahydromethanopterin  (cytosol)
   Genes: BPNJPA_09580 Closed in the default model.

glycine biosynthesis I
1. 5,10-Methylenetetrahydrofolate:glycine hydroxymethyltransferase, EC 2.1.2.1
   H2O + Glycine + 5-10-Methylenetetrahydrofolate ⇌ L-Serine + Tetrahydrofolate  (cytosol)
   Genes: BPNJPA_09580
2. 5,10-methylenetetrahydromethanopterin:glycine hydroxymethyltransferase, EC 2.1.2.1
   L-Serine + H4MPT → H2O + Glycine + 5,10-Methylenetetrahydromethanopterin  (cytosol)
   Genes: BPNJPA_09580 Closed in the default model.

folate polyglutamylation
1. 5,10-Methylenetetrahydrofolate:glycine hydroxymethyltransferase, EC 2.1.2.1
   H2O + Glycine + 5-10-Methylenetetrahydrofolate ⇌ L-Serine + Tetrahydrofolate  (cytosol)
   Genes: BPNJPA_09580
2. 5,10-methylenetetrahydromethanopterin:glycine hydroxymethyltransferase, EC 2.1.2.1
   L-Serine + H4MPT → H2O + Glycine + 5,10-Methylenetetrahydromethanopterin  (cytosol)
   Genes: BPNJPA_09580 Closed in the default model.

pyrimidine nucleobases salvage I
1. UMP:diphosphate phospho-alpha-D-ribosyltransferase, EC 2.4.2.9
   Uracil + PRPP → H+ + PPi + UMP  (cytosol)
   Genes: BPNJPA_03545

acridone alkaloid biosynthesis
1. chorismate pyruvate-lyase (amino-accepting; anthranilate-forming), EC 4.1.3.27
   NH3 + Chorismate → Pyruvate + H+ + H2O + Anthranilate  (cytosol)
   Genes: BPNJPA_02425 and BPNJPA_02430
2. Chorismate pyruvate-lyase (amino-accepting), EC 4.1.3.27
   L-Glutamine + Chorismate → Pyruvate + H+ + L-Glutamate + Anthranilate  (cytosol)
   Genes: BPNJPA_02425 and BPNJPA_02430

4-hydroxy-2(1H)-quinolone biosynthesis
1. chorismate pyruvate-lyase (amino-accepting; anthranilate-forming), EC 4.1.3.27
   NH3 + Chorismate → Pyruvate + H+ + H2O + Anthranilate  (cytosol)
   Genes: BPNJPA_02425 and BPNJPA_02430
2. Chorismate pyruvate-lyase (amino-accepting), EC 4.1.3.27
   L-Glutamine + Chorismate → Pyruvate + H+ + L-Glutamate + Anthranilate  (cytosol)
   Genes: BPNJPA_02425 and BPNJPA_02430

glycerol degradation V
1. glycerol:NAD+ 2-oxidoreductase, EC 1.1.1.6
   NAD + Glycerol ⇌ H+ + NADH + Glycerone  (cytosol)
   Genes: BPNJPA_05270 or BPNJPA_14010

glycerol degradation II
1. glycerol:NAD+ 2-oxidoreductase, EC 1.1.1.6
   NAD + Glycerol ⇌ H+ + NADH + Glycerone  (cytosol)
   Genes: BPNJPA_05270 or BPNJPA_14010

ribose phosphorylation
1. ATP:D-ribose 5-phosphotransferase, EC 2.7.1.15
   ATP + D-Ribose → H+ + ADP + ribose-5-phosphate  (cytosol)
   Genes: BPNJPA_14715
2. Deoxyribokinase, EC 2.7.1.15
   ATP + Thyminose → H+ + ADP + deoxyribose-5-phosphate  (cytosol)
   Genes: BPNJPA_14715

pyrimidine ribonucleosides salvage II
1. Uridine ribohydrolase, EC 3.2.2.3
   H2O + Uridine ⇌ Uracil + D-Ribose  (cytosol)
   Genes: BPNJPA_09785
2. Uridine ribohydrolase, EC 3.2.2.3
   H2O + Uridine ⇌ Uracil + beta-D-Ribofuranose  (cytosol)
   Genes: BPNJPA_09785

pyrimidine ribonucleosides salvage III
1. Uridine ribohydrolase, EC 3.2.2.3
   H2O + Uridine ⇌ Uracil + D-Ribose  (cytosol)
   Genes: BPNJPA_09785
2. Uridine ribohydrolase, EC 3.2.2.3
   H2O + Uridine ⇌ Uracil + beta-D-Ribofuranose  (cytosol)
   Genes: BPNJPA_09785

nitric oxide biosynthesis II (mammals)
1. L-Citrulline:L-aspartate ligase (AMP-forming), EC 6.3.4.5
   ATP + L-Aspartate + Citrulline → 2 H+ + AMP + PPi + L-Argininosuccinate  (cytosol)
   Genes: BPNJPA_09945
2. 2-(Nomega-L-arginino)succinate arginine-lyase (fumarate-forming), EC 4.3.2.1
   L-Argininosuccinate ⇌ L-Arginine + Fumarate  (cytosol)
   Genes: BPNJPA_05030

canavanine biosynthesis
1. L-Citrulline:L-aspartate ligase (AMP-forming), EC 6.3.4.5
   ATP + L-Aspartate + Citrulline → 2 H+ + AMP + PPi + L-Argininosuccinate  (cytosol)
   Genes: BPNJPA_09945
2. 2-(Nomega-L-arginino)succinate arginine-lyase (fumarate-forming), EC 4.3.2.1
   L-Argininosuccinate ⇌ L-Arginine + Fumarate  (cytosol)
   Genes: BPNJPA_05030

mevalonate pathway II (archaea)
1. Isopentenyl-diphosphate delta3-delta2-isomerase, EC 5.3.3.2
   Isopentenyldiphosphate ⇌ DMAPP  (cytosol)
2. Isopentenyl phosphate isomerase, EC 5.3.3.2
   Isopentenyl phosphate ⇌ DMAP  (cytosol)

isoprene biosynthesis II (engineered)
1. Isopentenyl-diphosphate delta3-delta2-isomerase, EC 5.3.3.2
   Isopentenyldiphosphate ⇌ DMAPP  (cytosol)
2. Isopentenyl phosphate isomerase, EC 5.3.3.2
   Isopentenyl phosphate ⇌ DMAP  (cytosol)

mevalonate pathway III (archaea)
1. Isopentenyl-diphosphate delta3-delta2-isomerase, EC 5.3.3.2
   Isopentenyldiphosphate ⇌ DMAPP  (cytosol)
2. Isopentenyl phosphate isomerase, EC 5.3.3.2
   Isopentenyl phosphate ⇌ DMAP  (cytosol)

mevalonate pathway IV (archaea)
1. Isopentenyl-diphosphate delta3-delta2-isomerase, EC 5.3.3.2
   Isopentenyldiphosphate ⇌ DMAPP  (cytosol)
2. Isopentenyl phosphate isomerase, EC 5.3.3.2
   Isopentenyl phosphate ⇌ DMAP  (cytosol)

mevalonate pathway I
1. Isopentenyl-diphosphate delta3-delta2-isomerase, EC 5.3.3.2
   Isopentenyldiphosphate ⇌ DMAPP  (cytosol)
2. Isopentenyl phosphate isomerase, EC 5.3.3.2
   Isopentenyl phosphate ⇌ DMAP  (cytosol)

pyruvate fermentation to butanol II (engineered)
1. butanal:NAD+ oxidoreductase (CoA-acylating), EC 1.2.1.57
   NAD + CoA + Butanal ⇌ H+ + NADH + Butyryl-CoA  (cytosol)
   Genes: BPNJPA_00800 or BPNJPA_09015
2. butanal:NADP+ oxidoreductase (CoA-acylating), EC 1.2.1.57
   NADP + CoA + Butanal ⇌ H+ + NADPH + Butyryl-CoA  (cytosol)
   Genes: BPNJPA_00800 or BPNJPA_09015

LWP-GS
1. 5,10-methylenetetrahydrofolate:NADP+ oxidoreductase, EC 1.5.1.5
   NADP + 5-10-Methylenetetrahydrofolate ⇌ NADPH + 5-10-Methenyltetrahydrofolate  (cytosol)
   Genes: BPNJPA_09025
2. 5,10-Methenyltetrahydrofolate 5-hydrolase(decyclizing), EC 3.5.4.9
   H2O + 5-10-Methenyltetrahydrofolate ⇌ H+ + 10-Formyltetrahydrofolate  (cytosol)
   Genes: BPNJPA_09025

formate assimilation into 5,10-methylenetetrahydrofolate
1. 5,10-methylenetetrahydrofolate:NADP+ oxidoreductase, EC 1.5.1.5
   NADP + 5-10-Methylenetetrahydrofolate ⇌ NADPH + 5-10-Methenyltetrahydrofolate  (cytosol)
   Genes: BPNJPA_09025
2. 5,10-Methenyltetrahydrofolate 5-hydrolase(decyclizing), EC 3.5.4.9
   H2O + 5-10-Methenyltetrahydrofolate ⇌ H+ + 10-Formyltetrahydrofolate  (cytosol)
   Genes: BPNJPA_09025

formaldehyde oxidation VII (THF pathway)
1. 5,10-methylenetetrahydrofolate:NADP+ oxidoreductase, EC 1.5.1.5
   NADP + 5-10-Methylenetetrahydrofolate ⇌ NADPH + 5-10-Methenyltetrahydrofolate  (cytosol)
   Genes: BPNJPA_09025
2. 5,10-Methenyltetrahydrofolate 5-hydrolase(decyclizing), EC 3.5.4.9
   H2O + 5-10-Methenyltetrahydrofolate ⇌ H+ + 10-Formyltetrahydrofolate  (cytosol)
   Genes: BPNJPA_09025

adenine salvage
1. Adenine aminohydrolase, EC 3.5.4.2
   H+ + H2O + Adenine → NH3 + HYXN  (cytosol)
   Genes: BPNJPA_04560

4-hydroxymandelate degradation
1. 4-hydroxybenzaldehyde:NAD+ oxidoreductase, EC 1.2.1.28
   H2O + NAD + p-Hydroxybenzaldehyde ⇌ 2 H+ + NADH + 4-Hydroxybenzoate  (cytosol)
2. 3-hydroxybenzaldehyde:NAD+ oxidoreductase, EC 1.2.1.28
   H2O + NAD + 3-Hydroxybenzaldehyde ⇌ 2 H+ + NADH + 3-Hydroxybenzoate  (cytosol)

4-hydroxybenzoate biosynthesis IV (plants)
1. 4-hydroxybenzaldehyde:NAD+ oxidoreductase, EC 1.2.1.28
   H2O + NAD + p-Hydroxybenzaldehyde ⇌ 2 H+ + NADH + 4-Hydroxybenzoate  (cytosol)
2. 3-hydroxybenzaldehyde:NAD+ oxidoreductase, EC 1.2.1.28
   H2O + NAD + 3-Hydroxybenzaldehyde ⇌ 2 H+ + NADH + 3-Hydroxybenzoate  (cytosol)

mevalonate degradation
1. (S)-3-hydroxy-3-methylglutaryl-CoA acetoacetate-lyase (acetyl-CoA-forming), EC 4.1.3.4
   HMG-CoA → Acetyl-CoA + Acetoacetate  (cytosol)
2. 3-hydroxy-3-(4-methylpent-3-en-1-yl)glutaryl-CoA acetate-lyase (7-methyl-3-oxooct-6-enoyl-CoA-forming), EC 4.1.3.4
   3-Hydroxy-3-(4-methylpent-3-en-1-yl)glutaryl-CoA ⇌ Acetate + 7-Methyl-3-oxo-6-octenoyl-CoA  (cytosol)

ketogenesis
1. (S)-3-hydroxy-3-methylglutaryl-CoA acetoacetate-lyase (acetyl-CoA-forming), EC 4.1.3.4
   HMG-CoA → Acetyl-CoA + Acetoacetate  (cytosol)
2. 3-hydroxy-3-(4-methylpent-3-en-1-yl)glutaryl-CoA acetate-lyase (7-methyl-3-oxooct-6-enoyl-CoA-forming), EC 4.1.3.4
   3-Hydroxy-3-(4-methylpent-3-en-1-yl)glutaryl-CoA ⇌ Acetate + 7-Methyl-3-oxo-6-octenoyl-CoA  (cytosol)

D-xylose degradation IV
1. D-Glycerate:NAD+ 2-oxidoreductase, EC 1.1.1.81
   NAD + Glycerate ⇌ H+ + NADH + Hydroxypyruvate  (cytosol)
   Genes: BPNJPA_06635
2. D-Xylonate hydro-lyase, EC 4.2.1.82
   D-Xylonate → H2O + 2-Dehydro-3-deoxy-D-xylonate  (cytosol)
   Genes: BPNJPA_06200 or BPNJPA_09130

L-arabinose degradation IV
1. D-Glycerate:NAD+ 2-oxidoreductase, EC 1.1.1.81
   NAD + Glycerate ⇌ H+ + NADH + Hydroxypyruvate  (cytosol)
   Genes: BPNJPA_06635
2. L-Arabinonate hydro-lyase, EC 4.2.1.25
   L-Arabinonate → H2O + 2-Dehydro-3-deoxy-L-pentonate  (cytosol)
   Genes: BPNJPA_06200 or BPNJPA_09130

L-serine biosynthesis II
1. D-Glycerate:NAD+ 2-oxidoreductase, EC 1.1.1.81
   NAD + Glycerate ⇌ H+ + NADH + Hydroxypyruvate  (cytosol)
   Genes: BPNJPA_06635
2. D-Glycerate:NADP+ 2-oxidoreductase, EC 1.1.1.81
   NADP + Glycerate ⇌ H+ + NADPH + Hydroxypyruvate  (cytosol)
   Genes: BPNJPA_06635

L-citrulline degradation
1. Carbamoyl-phosphate:L-ornithine carbamoyltransferase, EC 2.1.3.3
   Carbamoylphosphate + Ornithine → H+ + Phosphate + Citrulline  (cytosol)

L-ornithine degradation II (Stickland reaction)
1. Carbamoyl-phosphate:L-ornithine carbamoyltransferase, EC 2.1.3.3
   Carbamoylphosphate + Ornithine → H+ + Phosphate + Citrulline  (cytosol)

4-nitrotoluene degradation I
1. Benzaldehyde:NAD+ oxidoreductase, EC 1.2.1.28
   H2O + NAD + Benzaldehyde ⇌ 2 H+ + NADH + Benzoate  (cytosol)
   Genes: BPNJPA_01710 or BPNJPA_01715 or BPNJPA_14555
2. 3,4-Dihydroxyphenylacetaldehyde:NAD+ oxidoreductase, EC 1.2.1.3, 1.1.1.70
   H2O + NAD + Protocatechuatealdehyde ⇌ 2 H+ + NADH + Homoprotocatechuate  (cytosol)
   Genes: BPNJPA_01710 or BPNJPA_01715 or BPNJPA_14555

p-cymene degradation to p-cumate
1. Benzaldehyde:NAD+ oxidoreductase, EC 1.2.1.28
   H2O + NAD + Benzaldehyde ⇌ 2 H+ + NADH + Benzoate  (cytosol)
   Genes: BPNJPA_01710 or BPNJPA_01715 or BPNJPA_14555
2. 3,4-Dihydroxyphenylacetaldehyde:NAD+ oxidoreductase, EC 1.2.1.3, 1.1.1.70
   H2O + NAD + Protocatechuatealdehyde ⇌ 2 H+ + NADH + Homoprotocatechuate  (cytosol)
   Genes: BPNJPA_01710 or BPNJPA_01715 or BPNJPA_14555

(-)-dehydrodiconiferyl alcohol degradation
1. Benzaldehyde:NAD+ oxidoreductase, EC 1.2.1.28
   H2O + NAD + Benzaldehyde ⇌ 2 H+ + NADH + Benzoate  (cytosol)
   Genes: BPNJPA_01710 or BPNJPA_01715 or BPNJPA_14555
2. 3,4-Dihydroxyphenylacetaldehyde:NAD+ oxidoreductase, EC 1.2.1.3, 1.1.1.70
   H2O + NAD + Protocatechuatealdehyde ⇌ 2 H+ + NADH + Homoprotocatechuate  (cytosol)
   Genes: BPNJPA_01710 or BPNJPA_01715 or BPNJPA_14555

L-rhamnose degradation II
1. (S)-lactaldehyde:NAD+ oxidoreductase, EC 1.2.1.21
   H2O + NAD + L-Lactaldehyde → 2 H+ + NADH + L-Lactate  (cytosol)
   Genes: BPNJPA_01710 or BPNJPA_01715 or BPNJPA_14555

L-lactaldehyde degradation (aerobic)
1. (S)-lactaldehyde:NAD+ oxidoreductase, EC 1.2.1.21
   H2O + NAD + L-Lactaldehyde → 2 H+ + NADH + L-Lactate  (cytosol)
   Genes: BPNJPA_01710 or BPNJPA_01715 or BPNJPA_14555

lactate biosynthesis (archaea)
1. L-Fuculose-1-phosphate lactaldehyde-lyase, EC 4.1.2.17
   L-Fuculose1-phosphate ⇌ Glycerone-phosphate + L-Lactaldehyde  (cytosol)
   Genes: BPNJPA_12540
2. (S)-lactaldehyde:NAD+ oxidoreductase, EC 1.2.1.21
   H2O + NAD + L-Lactaldehyde → 2 H+ + NADH + L-Lactate  (cytosol)
   Genes: BPNJPA_01710 or BPNJPA_01715 or BPNJPA_14555

aminopropanol phosphate biosynthesis II
1. L-Threonine:NAD+ oxidoreductase, EC 1.1.1.103
   NAD + L-Threonine → H+ + NADH + L-2-Amino-acetoacetate  (cytosol)
   Genes: BPNJPA_00800 or BPNJPA_01710 or BPNJPA_01715 or BPNJPA_07535 or BPNJPA_09015 or BPNJPA_12475 or BPNJPA_14555
2. (R)-1-Aminopropan-2-ol:NAD+ oxidoreductase, EC 1.1.1.75
   NAD + 1-Aminopropan-2-ol ⇌ H+ + NADH + Aminoacetone  (cytosol)
   Genes: BPNJPA_05270 or BPNJPA_14010

L-threonine degradation III (to methylglyoxal)
1. L-Threonine:NAD+ oxidoreductase, EC 1.1.1.103
   NAD + L-Threonine → H+ + NADH + L-2-Amino-acetoacetate  (cytosol)
   Genes: BPNJPA_00800 or BPNJPA_01710 or BPNJPA_01715 or BPNJPA_07535 or BPNJPA_09015 or BPNJPA_12475 or BPNJPA_14555

L-threonine degradation II
1. L-Threonine:NAD+ oxidoreductase, EC 1.1.1.103
   NAD + L-Threonine → H+ + NADH + L-2-Amino-acetoacetate  (cytosol)
   Genes: BPNJPA_00800 or BPNJPA_01710 or BPNJPA_01715 or BPNJPA_07535 or BPNJPA_09015 or BPNJPA_12475 or BPNJPA_14555

L-threonine biosynthesis
1. O-phospho-L-homoserine phosphate-lyase (adding water;L-threonine-forming), EC 4.2.3.1
   H2O + O-Phospho-L-homoserine ⇌ Phosphate + L-Threonine  (cytosol)
   Genes: BPNJPA_05045 or BPNJPA_05055
2. O-Phospho-4-hydroxy-L-threonine phospho-lyase (adding water), EC 4.2.3.1
   H2O + 4-(Phosphonooxy)-threonine ⇌ Phosphate + 4-Hydroxy-L-threonine  (cytosol)
   Genes: BPNJPA_05045 or BPNJPA_05055

UDP-beta-L-arabinose biosynthesis I (from UDP-alpha-D-xylose)
1. UDP-L-arabinose 4-epimerase, EC 5.1.3.5
   UDP-L-arabinose ⇌ UDP-xylose  (cytosol)
   Genes: BPNJPA_06385

Rapoport-Luebering glycolytic shunt
1. 2,3-bisphospho-D-glycerate 2-phosphohydrolase, EC 5.4.2.11, 3.1.3.13
   H2O + DPG → 2 H+ + Phosphate + 3-Phosphoglycerate  (cytosol)
   Genes: BPNJPA_10385
2. 2-Phospho-D-glycerate 2,3-phosphomutase, EC 5.4.2.12
   2-Phospho-D-glycerate ⇌ 3-Phosphoglycerate  (cytosol)
   Genes: BPNJPA_06155 or BPNJPA_10385

pentose phosphate pathway (partial)
1. D-Ribulose-5-phosphate 3-epimerase, EC 5.1.3.1
   D-Ribulose5-phosphate ⇌ D-Xylulose5-phosphate  (cytosol)
   Genes: BPNJPA_04385
2. Ribulose Phosphate 3 Epimerase, EC 5.1.3.1
   L-ribulose-5-phosphate ⇌ L-Xylulose 5-phosphate  (cytosol)
   Genes: BPNJPA_04385

alginate degradation
1. ATP:2-dehydro-3-deoxy-D-gluconate 6-phosphotransferase, EC 2.7.1.178, 2.7.1.45
   ATP + 2-keto-3-deoxygluconate → H+ + ADP + 2-Keto-3-deoxy-6-phosphogluconate  (cytosol)
   Genes: BPNJPA_12330
2. ATP:2-dehydro-3-deoxy-D-gluconate 6-phosphotransferase, EC 2.7.1.178, 2.7.1.45
   ATP + 2-keto-3-deoxygluconate → H+ + ADP + 2-Dehydro-3-deoxy-D-galactonate 6-phosphate  (cytosol)
   Genes: BPNJPA_12330

trehalose biosynthesis IV
1. Maltose alpha-D-glucosylmutase, EC 5.4.99.16
   Maltose ⇌ TRHL  (cytosol)
   Genes: BPNJPA_01000
2. Maltose alpha-D-glucosylmutase, EC 5.4.99.16
   beta-Maltose ⇌ TRHL  (cytosol)
   Genes: BPNJPA_01000

myo-inositol degradation I
1. 2-Deoxy-5-keto-D-gluconic acid 6-phosphate Dihydroxyacetone phosphate-lyase, EC 4.1.2.29
   DKHP ⇌ Glycerone-phosphate + 3-Oxopropanoate  (cytosol)
   Genes: BPNJPA_01230 or BPNJPA_12325

D-arabitol degradation
1. ATP:D-xylulose 5-phosphotransferase, EC 2.7.1.17
   ATP + D-Lyxulose → H+ + ADP + D-Xylulose5-phosphate  (cytosol)
   Genes: BPNJPA_03025 or BPNJPA_12315 or BPNJPA_13040

xylitol degradation
1. ATP:D-xylulose 5-phosphotransferase, EC 2.7.1.17
   ATP + D-Lyxulose → H+ + ADP + D-Xylulose5-phosphate  (cytosol)
   Genes: BPNJPA_03025 or BPNJPA_12315 or BPNJPA_13040

D-xylose degradation I
1. ATP:D-xylulose 5-phosphotransferase, EC 2.7.1.17
   ATP + D-Lyxulose → H+ + ADP + D-Xylulose5-phosphate  (cytosol)
   Genes: BPNJPA_03025 or BPNJPA_12315 or BPNJPA_13040

L-histidine degradation III
1. 5,10-Methenyltetrahydrofolate 5-hydrolase(decyclizing), EC 3.5.4.9
   H2O + 5-10-Methenyltetrahydrofolate ⇌ H+ + 10-Formyltetrahydrofolate  (cytosol)
   Genes: BPNJPA_09025

tetrahydrofolate salvage from 5,10-methenyltetrahydrofolate
1. 5,10-Methenyltetrahydrofolate 5-hydrolase(decyclizing), EC 3.5.4.9
   H2O + 5-10-Methenyltetrahydrofolate ⇌ H+ + 10-Formyltetrahydrofolate  (cytosol)
   Genes: BPNJPA_09025

geranyl diphosphate biosynthesis
1. Dimethylallyl-diphosphate:isopentenyl-diphosphate, EC 2.5.1.1
   Isopentenyldiphosphate + DMAPP ⇌ H+ + PPi + Geranyldiphosphate  (cytosol)
   Genes: BPNJPA_06710

trans, trans-farnesyl diphosphate biosynthesis
1. Dimethylallyl-diphosphate:isopentenyl-diphosphate, EC 2.5.1.1
   Isopentenyldiphosphate + DMAPP ⇌ H+ + PPi + Geranyldiphosphate  (cytosol)
   Genes: BPNJPA_06710
2. Geranyl-diphosphate:isopentenyl-diphosphate geranyltrans-transferase, EC 2.5.1.10
   Isopentenyldiphosphate + Geranyldiphosphate → H+ + PPi + Farnesyldiphosphate  (cytosol)
   Genes: BPNJPA_06710

(3S)-linalool biosynthesis
1. Dimethylallyl-diphosphate:isopentenyl-diphosphate, EC 2.5.1.1
   Isopentenyldiphosphate + DMAPP ⇌ H+ + PPi + Geranyldiphosphate  (cytosol)
   Genes: BPNJPA_06710

linalool biosynthesis I
1. Dimethylallyl-diphosphate:isopentenyl-diphosphate, EC 2.5.1.1
   Isopentenyldiphosphate + DMAPP ⇌ H+ + PPi + Geranyldiphosphate  (cytosol)
   Genes: BPNJPA_06710

ipsdienol biosynthesis
1. Dimethylallyl-diphosphate:isopentenyl-diphosphate, EC 2.5.1.1
   Isopentenyldiphosphate + DMAPP ⇌ H+ + PPi + Geranyldiphosphate  (cytosol)
   Genes: BPNJPA_06710

viridicatumtoxin biosynthesis
1. Dimethylallyl-diphosphate:isopentenyl-diphosphate, EC 2.5.1.1
   Isopentenyldiphosphate + DMAPP ⇌ H+ + PPi + Geranyldiphosphate  (cytosol)
   Genes: BPNJPA_06710

(3R)-linalool biosynthesis
1. Dimethylallyl-diphosphate:isopentenyl-diphosphate, EC 2.5.1.1
   Isopentenyldiphosphate + DMAPP ⇌ H+ + PPi + Geranyldiphosphate  (cytosol)
   Genes: BPNJPA_06710

guanosine nucleotides degradation II
1. Guanine aminohydrolase, EC 3.5.4.3
   H+ + H2O + Guanine → NH3 + XAN  (cytosol)
   Genes: BPNJPA_10805

drosopterin and aurodrosopterin biosynthesis
1. Guanine aminohydrolase, EC 3.5.4.3
   H+ + H2O + Guanine → NH3 + XAN  (cytosol)
   Genes: BPNJPA_10805

taurine biosynthesis I
1. 3-Sulfo-L-alanine carboxy-lyase (taurine-forming), EC 4.1.1.29
   H+ + L-Cysteate → CO2 + Taurine  (cytosol)
   Genes: BPNJPA_13175

bacilysin biosynthesis
1. Chorismate pyruvatemutase, EC 5.4.99.5
   Chorismate → Prephenate  (cytosol)
   Genes: BPNJPA_08455

4-aminobenzoate biosynthesis
1. chorismate:L-glutamine aminotransferase, EC 2.6.1.85, 6.3.5.8
   L-Glutamine + Chorismate ⇌ L-Glutamate + ADC  (cytosol)
   Genes: BPNJPA_02425 and BPNJPA_02430

chloramphenicol biosynthesis
1. chorismate:L-glutamine aminotransferase, EC 2.6.1.85, 6.3.5.8
   L-Glutamine + Chorismate ⇌ L-Glutamate + ADC  (cytosol)
   Genes: BPNJPA_02425 and BPNJPA_02430

nicotinate degradation III
1. nicotinate:NADP+ 6-oxidoreductase (hydroxylating), EC 1.17.1.5, 1.5.1.13
   H+ + NADPH + 6-Hydroxynicotinate → H2O + NADP + Niacin  (cytosol)
   Genes: BPNJPA_11480 or BPNJPA_11975
2. (2R,3S)-2,3-dimethylmalate hydro-lyase (dimethylmaleate-forming), EC 4.2.1.85
   2,3-Dimethylmalate ⇌ H2O + Dimethylmaleic acid  (cytosol)
   Genes: BPNJPA_05040 and (BPNJPA_05045 or BPNJPA_05055)

3-dimethylallyl-4-hydroxybenzoate biosynthesis
1. Prephenate:NAD+ oxidoreductase(decarboxylating), EC 1.3.1.12
   NAD + Prephenate → CO2 + NADH + p-hydroxyphenylpyruvate  (cytosol)
   Genes: BPNJPA_05325

D-gluconate degradation
1. ATP:D-Gluconate 6-phosphotransferase, EC 2.7.1.12
   ATP + GLCN → H+ + ADP + 6-Phospho-D-gluconate  (cytosol)
   Genes: BPNJPA_03025 or BPNJPA_12315 or BPNJPA_13040

sorbitol biosynthesis II
1. ATP:D-Gluconate 6-phosphotransferase, EC 2.7.1.12
   ATP + GLCN → H+ + ADP + 6-Phospho-D-gluconate  (cytosol)
   Genes: BPNJPA_03025 or BPNJPA_12315 or BPNJPA_13040

propanoyl CoA degradation I
1. Propanoyl-CoA:carbon-dioxide ligase (ADP-forming), EC 6.4.1.3
   ATP + H2CO3 + Propionyl-CoA → H+ + ADP + Phosphate + D-methylmalonyl-CoA  (cytosol)
   Genes: BPNJPA_07110
2. butanoyl-CoA:carbon-dioxide ligase (ADP-forming), EC 6.4.1.3
   4 H+ + ATP + H2CO3 + Butyryl-CoA → ADP + Phosphate + Ethylmalonyl-CoA  (cytosol)
   Genes: BPNJPA_07110

pyrimidine ribonucleosides degradation
1. Uridine:phosphate alpha-D-ribosyltransferase, EC 2.4.2.2, 2.4.2.3
   Phosphate + Uridine ⇌ Uracil + Ribose 1-phosphate  (cytosol)
   Genes: BPNJPA_00405
2. 5-fluorouridine:phosphate alpha-D-ribosyltransferase, EC 2.4.2.2, 2.4.2.3
   Ribose 1-phosphate + 5-FU ⇌ Phosphate + 5-Fluorouridine  (cytosol)
   Genes: BPNJPA_00405

L-arabinose degradation II
1. L-arabinitol:NAD+ 4-oxidoreductase (L-xylulose-forming), EC 1.1.1.12
   NAD + L-Lyxitol ⇌ H+ + NADH + L-Lyxulose  (cytosol)
   Genes: BPNJPA_12635

methyl phomopsenoate biosynthesis
1. Geranyl-diphosphate:isopentenyl-diphosphate geranyltrans-transferase, EC 2.5.1.10
   Isopentenyldiphosphate + Geranyldiphosphate → H+ + PPi + Farnesyldiphosphate  (cytosol)
   Genes: BPNJPA_06710
2. trans,trans-Farnesyl-diphosphate:isopentenyl-diphosphate farnesyltranstransferase, EC 2.5.1.29
   Isopentenyldiphosphate + Farnesyldiphosphate → H+ + PPi + Geranylgeranyl diphosphate  (cytosol)
   Genes: BPNJPA_06710